Glutathione metabolism in Gardnerella vaginalis
Subsystem of 2702.148 (emmamglass/bacterialvaginosis_interactions), a genome-scale metabolic model of Gardnerella vaginalis. It holds 3 reactions and 2 genes.
The model file names no subsystems; reactions are grouped by the subsystem or pathway that their identifiers have in BiGG, VMH, KEGG or MetaCyc, so a group may be only a fragment of its pathway.
Identifiers like gva:HMPREF0424_1149 are KEGG genes, often of other species, which seem to stand in for this genome's matching genes.

reaction | equation | compartment | EC | gene rule | PMID
Cytosol Aminopeptidase | R-S-Cysteinylglycine + H2O ⇌ Glycine + R-S-Alanine | cytosol | 3.4.11.1, 3.4.11.2, 3.4.11.23 | gva:HMPREF0424_1149 | -
L-cysteinylglycine dipeptidase | Cys-Gly + H2O ⇌ L-Cysteine + Glycine | cytosol | 3.4.11.1, 3.4.11.2, 3.4.11.23 | gva:HMPREF0424_1149 | -
S-adenosylmethioninamine:cadaverine 3-aminopropyltransferase | Cadaverine + S-Adenosylmethioninamine ⇌ Aminopropylcadaverine + H+ + 5-Methylthioadenosine | cytosol | 2.5.1.16 | dat:HRM2_06250 | -